AGORA2 Acinetobacter baumannii 6014059: Sulfur metabolism
Organism: Acinetobacter baumannii 6014059
7 reactions and 10 genes.

reaction | equation | compartment | EC | gene rule | PMID
SADT2: Sulfate adenyltransferase | ATP + GTP + Water + sulfate -> 5-adenylyl sulfate(2-) + GDP + hydrogenphosphate + Diphosphate | cytosol | 2.7.7.4 | Acinetobacter_baumannii_6014059__.RAST.CDS.415 and Acinetobacter_baumannii_6014059__.RAST.CDS.416 | -
AMPSO3OX: AMP,sulfite:(FAD) oxidoreductase | AMP + Flavin adenine dinucleotide oxidized + 2 proton + Sulfite <-> 5-adenylyl sulfate(2-) + Flavin adenine dinucleotide reduced | cytosol | 1.8.99.2 | Acinetobacter_baumannii_6014059__.RAST.CDS.2000 and Acinetobacter_baumannii_6014059__.RAST.CDS.2001 | -
SULR: sulfite reductase (NADPH2) | 3 Water + Hydrogen sulfide + 3 Nicotinamide adenine dinucleotide phosphate <-> 5 proton + 3 Nicotinamide adenine dinucleotide phosphate - reduced + Sulfite | cytosol | 1.8.2.2 | unknown gene and Acinetobacter_baumannii_6014059__.RAST.CDS.3565 | -
TAUDO: Taurine dioxygenase | 2-Oxoglutarate + O2 + Taurine -> Aminoacetaldehyde + Carbon dioxide + proton + Sulfite + Succinate | cytosol | 1.14.11.17 | Acinetobacter_baumannii_6014059__.RAST.CDS.3792 | -
TFMO2: FMN-dependent monooxygenase taurine | Reduced FMN + O2 + Taurine -> Aminoacetaldehyde + FMN + Water + proton + Sulfite | cytosol | - | Acinetobacter_baumannii_6014059__.RAST.CDS.1070 | -
PAAMOR: AMP,sulfite:thioredoxin-disulfide oxidoreductase(adenosine-5-phosphosulfate-forming) | Water + Phosphoadenosine phosphosulfate + Reduced thioredoxin -> AMP + 2 proton + hydrogenphosphate + Sulfite + Oxidized thioredoxin | cytosol | 1.8.4.10 | (Acinetobacter_baumannii_6014059__.RAST.CDS.153 or Acinetobacter_baumannii_6014059__.RAST.CDS.1708) and Acinetobacter_baumannii_6014059__.RAST.CDS.1708 | -
TRDRr: Thioredoxin reductase (EC 1.8.1.9) | proton + Nicotinamide adenine dinucleotide phosphate - reduced + Oxidized thioredoxin <-> Nicotinamide adenine dinucleotide phosphate + Reduced thioredoxin | cytosol | 1.8.1.9 | Acinetobacter_baumannii_6014059__.RAST.CDS.1860 | -